Biosynthesis of secondary metabolites - Podospora pseudocomata (part 3 of 3)
KEGG pathway ppsd01110
Organism: Podospora pseudocomata (Eukaryotes > Fungi > Ascomycetes > Sordariomycetes)
Projected from a reference pathway through KEGG orthologs, so not all of it need apply to this organism.

[Further reactions]
Phosphatidyl-N-dimethylethanolamine <=> Phosphatidylcholine. S-Adenosyl-L-methionine + Phosphatidyl-N-dimethylethanolamine <=> S-Adenosyl-L-homocysteine + Phosphatidylcholine (R01320, EC 2.1.1.71). Catalysed by phosphatidylethanolamine/phosphatidyl-N-methylethanolamine N-methyltransferase: OPI3.
Phosphatidylethanolamine <=> 1,2-Diacyl-sn-glycerol. CDP-ethanolamine + 1,2-Diacyl-sn-glycerol <=> CMP + Phosphatidylethanolamine (R02057, EC 2.7.8.1). Catalysed by ethanolaminephosphotransferase: QC762_102100 (87904502), EPT1 (87906374).
ADP <=> ATP. ATP + NDP <=> ADP + Nucleoside triphosphate (R00331, EC 2.7.4.6). Catalysed by nucleoside-diphosphate kinase: ndk1 (87907714).
L-Ornithine <=> L-Glutamate 5-semialdehyde. L-Ornithine + 2-Oxoglutarate <=> L-Glutamate 5-semialdehyde + L-Glutamate (R00667, EC 2.6.1.13). Catalysed by ornithine--oxo-acid transaminase: CAR2 (87913844).
L-Glutamate 5-semialdehyde <=> L-Glutamyl 5-phosphate. L-Glutamate 5-semialdehyde + Orthophosphate + NADP+ <=> L-Glutamyl 5-phosphate + NADPH + H+ (R03313, EC 1.2.1.41). Catalysed by glutamate-5-semialdehyde dehydrogenase: PRO2 (87906891).
N-Acetyl-L-glutamate 5-semialdehyde <=> N-Acetyl-L-glutamate 5-phosphate. N-Acetyl-L-glutamate 5-semialdehyde + Orthophosphate + NADP+ <=> N-Acetyl-L-glutamate 5-phosphate + NADPH + H+ (R03443, EC 1.2.1.38). Catalysed by N-acetyl-gamma-glutamyl-phosphate reductase / acetylglutamate kinase: ARG6.
L-Ornithine <=> Putrescine. L-Ornithine <=> Putrescine + CO2 (R00670, EC 4.1.1.17). Catalysed by ornithine decarboxylase: SPE1 (87907061).
N-Methylputrescine <=> 1-Methylpyrrolinium. N-Methylputrescine + Oxygen + H+ <=> 1-Methylpyrrolinium + Hydrogen peroxide + Ammonia (R04027, EC 1.4.3.21). Catalysed by primary-amine oxidase: AMO1, QC762_504820, QC762_507980, QC762_509740.
S-Adenosylmethioninamine + Putrescine <=> Spermidine. S-Adenosylmethioninamine + Putrescine <=> 5'-Methylthioadenosine + Spermidine (R01920, EC 2.5.1.16). Catalysed by spermidine synthase: SPE3 (87907834).
sn-Glycerol 3-phosphate <=> Glycerone phosphate. sn-Glycerol 3-phosphate + NAD+ <=> Glycerone phosphate + NADH + H+ (R00842, EC 1.1.1.8). Catalysed by glycerol-3-phosphate dehydrogenase (NAD+): GPD1 (87904921).
sn-Glycerol 3-phosphate <=> Glycerone phosphate. sn-Glycerol 3-phosphate + FAD <=> Glycerone phosphate + FADH2 (R00848, EC 1.1.5.3). Catalysed by glycerol-3-phosphate dehydrogenase: GUT2 (87912147).
sn-Glycerol 3-phosphate <=> 1-Acyl-sn-glycerol 3-phosphate. sn-Glycerol 3-phosphate + Acyl-CoA <=> 1-Acyl-sn-glycerol 3-phosphate + CoA (R00851, EC 2.3.1.15). Catalysed by glycerol-3-phosphate O-acyltransferase / dihydroxyacetone phosphate acyltransferase: SCT1 (87910141).
D-Ribulose 5-phosphate <=> D-Xylulose 5-phosphate (R01529, EC 5.1.3.1). Catalysed by ribulose-phosphate 3-epimerase: RPE1 (87906208).
4-Hydroxy-3-polyprenylbenzoate <=> 3,4-Dihydroxy-5-polyprenylbenzoate. 4-Hydroxy-3-polyprenylbenzoate + 2 Reduced [2Fe-2S] ferredoxin + Oxygen + 2 H+ <=> 3,4-Dihydroxy-5-polyprenylbenzoate + 2 Oxidized [2Fe-2S] ferredoxin + H2O (R08770, EC 1.14.15.45). Catalysed by 4-hydroxy-3-polyprenylbenzoate 5-hydroxylase / 2-methoxy-6-polyprenylphenol 4-hydroxylase: COQ6 (87905189).
3,4-Dihydroxy-5-polyprenylbenzoate <=> 3-Methoxy-4-hydroxy-5-polyprenylbenzoate. 3,4-Dihydroxy-5-polyprenylbenzoate + S-Adenosyl-L-methionine <=> 3-Methoxy-4-hydroxy-5-polyprenylbenzoate + S-Adenosyl-L-homocysteine (R08771, EC 2.1.1.114). Catalysed by polyprenyldihydroxybenzoate methyltransferase / 3-demethylubiquinol 3-O-methyltransferase: COQ3 (87910050).
3-Methoxy-4-hydroxy-5-polyprenylbenzoate <=> 2-Polyprenyl-6-methoxyphenol. 3-Methoxy-4-hydroxy-5-polyprenylbenzoate <=> 2-Polyprenyl-6-methoxyphenol + CO2 (R08772, EC 4.1.1.130). Catalysed by 4-hydroxy-3-methoxy-5-polyprenylbenzoate decarboxylase: COQ4 (87906105).
2-Polyprenyl-6-methoxyphenol <=> 2-Polyprenyl-6-methoxy-1,4-benzoquinone. 2-Polyprenyl-6-methoxyphenol + Oxygen <=> 2-Polyprenyl-6-methoxy-1,4-benzoquinone + H2O (R08773, EC 1.14.13.-). Catalysed by 4-hydroxy-3-polyprenylbenzoate 5-hydroxylase / 2-methoxy-6-polyprenylphenol 4-hydroxylase: COQ6.
2-Polyprenyl-6-methoxy-1,4-benzoquinone <=> 2-Polyprenyl-3-methyl-6-methoxy-1,4-benzoquinone. 2-Polyprenyl-6-methoxy-1,4-benzoquinone + S-Adenosyl-L-methionine <=> 2-Polyprenyl-3-methyl-6-methoxy-1,4-benzoquinone + S-Adenosyl-L-homocysteine (R08774). Catalysed by 2-methoxy-6-polyprenyl-1,4-benzoquinol methylase: COQ5.
2-Polyprenyl-3-methyl-6-methoxy-1,4-benzoquinone <=> 2-Polyprenyl-3-methyl-5-hydroxy-6-methoxy-1,4-benzoquinone. 2-Polyprenyl-3-methyl-6-methoxy-1,4-benzoquinone + Reduced acceptor + Oxygen <=> 2-Polyprenyl-3-methyl-5-hydroxy-6-methoxy-1,4-benzoquinone + Acceptor + H2O (R08775, EC 1.14.13.-). Catalysed by 3-demethoxyubiquinol 3-hydroxylase: COQ7.
2-Polyprenyl-3-methyl-5-hydroxy-6-methoxy-1,4-benzoquinone <=> Ubiquinone. 2-Polyprenyl-3-methyl-5-hydroxy-6-methoxy-1,4-benzoquinone + S-Adenosyl-L-methionine <=> Ubiquinone + S-Adenosyl-L-homocysteine (R08781, EC 2.1.1.64). Catalysed by polyprenyldihydroxybenzoate methyltransferase / 3-demethylubiquinol 3-O-methyltransferase: COQ3.
2-Polyprenyl-3-methyl-6-methoxy-1,4-benzoquinone <=> 2-Polyprenyl-3-methyl-5-hydroxy-6-methoxy-1,4-benzoquinone. 2-Polyprenyl-3-methyl-6-methoxy-1,4-benzoquinone + NADH + Oxygen <=> 2-Polyprenyl-3-methyl-5-hydroxy-6-methoxy-1,4-benzoquinone + NAD+ + H2O (R13408, EC 1.14.13.253). Catalysed by 3-demethoxyubiquinone 3-hydroxylase (NADH): COQ7.
D-Fructose 6-phosphate <=> D-Fructose 1,6-bisphosphate. ATP + D-Fructose 6-phosphate <=> ADP + D-Fructose 1,6-bisphosphate (R00756, EC 2.7.1.11). Catalysed by 6-phosphofructokinase 1: PFK1 (87905819).
D-Fructose 1,6-bisphosphate <=> Glycerone phosphate + D-Glyceraldehyde 3-phosphate (R01068, EC 4.1.2.13). Catalysed by fructose-bisphosphate aldolase, class II: FBA1 (87902335), QC762_601000 (87911703).
D-Glyceraldehyde 3-phosphate <=> Glycerone phosphate (R01015, EC 5.3.1.1). Catalysed by triosephosphate isomerase (TIM): QC762_601030 (87911706), TPI1 (87913531).
D-Glyceraldehyde 3-phosphate <=> 3-Phospho-D-glyceroyl phosphate. D-Glyceraldehyde 3-phosphate + Orthophosphate + NAD+ <=> 3-Phospho-D-glyceroyl phosphate + NADH + H+ (R01061, EC 1.2.1.12). Catalysed by glyceraldehyde 3-phosphate dehydrogenase (phosphorylating): QC762_305110 (87908711).
D-Glyceraldehyde 3-phosphate + D-Fructose 6-phosphate <=> D-Erythrose 4-phosphate + D-Xylulose 5-phosphate. D-Fructose 6-phosphate + D-Glyceraldehyde 3-phosphate <=> D-Erythrose 4-phosphate + D-Xylulose 5-phosphate (R01067, EC 2.2.1.1). Catalysed by transketolase: TKL1 (87907089).
D-Glyceraldehyde 3-phosphate + Sedoheptulose 7-phosphate <=> D-Xylulose 5-phosphate + D-Ribose 5-phosphate. Sedoheptulose 7-phosphate + D-Glyceraldehyde 3-phosphate <=> D-Ribose 5-phosphate + D-Xylulose 5-phosphate (R01641, EC 2.2.1.1). Catalysed by transketolase: TKL1.
D-Ribose 5-phosphate <=> 5-Phospho-alpha-D-ribose 1-diphosphate. ATP + D-Ribose 5-phosphate <=> AMP + 5-Phospho-alpha-D-ribose 1-diphosphate (R01049, EC 2.7.6.1). Catalysed by ribose-phosphate pyrophosphokinase: PRS5_1 (87907060), PRS1 (87908669), PRS5_2 (87909036), PRS4 (87912555).
D-Ribose 5-phosphate <=> D-Ribulose 5-phosphate (R01056, EC 5.3.1.6). Catalysed by ribose 5-phosphate isomerase A: RKI1 (87908440); ribose 5-phosphate isomerase B: QC762_601020 (87911705).
D-Glyceraldehyde 3-phosphate + Sedoheptulose 7-phosphate <=> D-Erythrose 4-phosphate + D-Fructose 6-phosphate. Sedoheptulose 7-phosphate + D-Glyceraldehyde 3-phosphate <=> D-Erythrose 4-phosphate + D-Fructose 6-phosphate (R08575, EC 2.2.1.2). Catalysed by transaldolase: TAL1 (87906077).
D-Fructose 6-phosphate <=> D-Fructose 1,6-bisphosphate. D-Fructose 1,6-bisphosphate + H2O <=> D-Fructose 6-phosphate + Orthophosphate (R00762, EC 3.1.3.11). Catalysed by fructose-1,6-bisphosphatase I: FBP1 (87910297).
L-2-Aminoadipate <=> 2-Oxoadipate. L-2-Aminoadipate + 2-Oxoglutarate <=> 2-Oxoadipate + L-Glutamate (R01939, EC 2.6.1.39). Catalysed by aromatic amino acid aminotransferase I / 2-aminoadipate transaminase: ARO8_2.
2-Oxoadipate <=> Glutaryl-CoA. 2-Oxoadipate + CoA + NAD+ <=> Glutaryl-CoA + CO2 + NADH + H+ (R01933, EC 1.2.1.-). Catalysed by dihydrolipoyl dehydrogenase: LPD1; 2-oxoglutarate dehydrogenase E2 component (dihydrolipoamide succinyltransferase): KGD2.
Glutaryl-CoA <=> Crotonoyl-CoA. Glutaryl-CoA + Electron-transferring flavoprotein <=> Crotonoyl-CoA + Reduced electron-transferring flavoprotein + CO2 (R02488, EC 1.3.8.6). Catalysed by glutaryl-CoA dehydrogenase: QC762_509550 (87911269).
L-2-Aminoadipate <=> L-2-Aminoadipate adenylate. L-2-Aminoadipate + ATP <=> L-2-Aminoadipate adenylate + Diphosphate (R03098, EC 1.2.1.95). Catalysed by L-2-aminoadipate reductase: LYS2 (87904808).
L-2-Aminoadipate adenylate <=> alpha-Aminoadipoyl-S-acyl enzyme. L-2-Aminoadipate adenylate + Holo-Lys2 <=> alpha-Aminoadipoyl-S-acyl enzyme + AMP (R04863, EC 1.2.1.95). Catalysed by L-2-aminoadipate reductase: LYS2.
alpha-Aminoadipoyl-S-acyl enzyme <=> L-2-Aminoadipate 6-semialdehyde. alpha-Aminoadipoyl-S-acyl enzyme + NADPH + H+ <=> L-2-Aminoadipate 6-semialdehyde + Holo-Lys2 + NADP+ (R04390, EC 1.2.1.95). Catalysed by L-2-aminoadipate reductase: LYS2.
N6-(L-1,3-Dicarboxypropyl)-L-lysine <=> L-Lysine. N6-(L-1,3-Dicarboxypropyl)-L-lysine + NAD+ + H2O <=> L-Lysine + 2-Oxoglutarate + NADH + H+ (R00715, EC 1.5.1.7). Catalysed by saccharopine dehydrogenase (NAD+, L-lysine forming): LYS1 (87905427).
L-2-Aminoadipate 6-semialdehyde <=> N6-(L-1,3-Dicarboxypropyl)-L-lysine. N6-(L-1,3-Dicarboxypropyl)-L-lysine + NADP+ + H2O <=> L-Glutamate + L-2-Aminoadipate 6-semialdehyde + NADPH + H+ (R02315, EC 1.5.1.10). Catalysed by saccharopine dehydrogenase (NADP+, L-glutamate forming): LYS9 (87907158).
Cephalosporin C <=> (7R)-7-(5-Carboxy-5-oxopentanoyl)aminocephalosporinate. Cephalosporin C + H2O + Oxygen <=> (7R)-7-(5-Carboxy-5-oxopentanoyl)aminocephalosporinate + Ammonia + Hydrogen peroxide (R07400, EC 1.4.3.3). Catalysed by D-amino-acid oxidase: DAO1 (87912431).
S-Adenosyl-L-methionine <=> S-Adenosylmethioninamine. S-Adenosyl-L-methionine + H+ <=> S-Adenosylmethioninamine + CO2 (R00178, EC 4.1.1.50). Catalysed by S-adenosylmethionine decarboxylase: SPE2 (87907591).
L-Arginine <=> Urea + L-Ornithine. L-Arginine + H2O <=> L-Ornithine + Urea (R00551, EC 3.5.3.1). Catalysed by arginase: CAR1 (87911420).
Prephenate <=> 3-(4-Hydroxyphenyl)pyruvate. Prephenate + NADP+ <=> 3-(4-Hydroxyphenyl)pyruvate + CO2 + NADPH + H+ (R01730, EC 1.3.1.13). Catalysed by prephenate dehydrogenase (NADP+): TYR1_1 (87904108).
Isocitrate <=> 2-Oxoglutarate. Isocitrate + NAD+ <=> 2-Oxoglutarate + CO2 + NADH + H+ (R00709, EC 1.1.1.41). Catalysed by isocitrate dehydrogenase (NAD+): IDH1 (87904882), IDH2 (87911866).
Isocitrate <=> Oxalosuccinate. Isocitrate + NADP+ <=> Oxalosuccinate + NADPH + H+ (R01899, EC 1.1.1.42). Catalysed by isocitrate dehydrogenase: IDP2 (87909655).
Oxalosuccinate <=> 2-Oxoglutarate. Oxalosuccinate <=> 2-Oxoglutarate + CO2 (R00268, EC 1.1.1.42). Catalysed by isocitrate dehydrogenase: IDP2.
(S)-Malate <=> Fumarate. (S)-Malate <=> Fumarate + H2O (R01082, EC 4.2.1.2). Catalysed by fumarate hydratase, class II: FUM1 (87906275).
D-Glucose 1-phosphate <=> ADP-glucose. ADP-glucose + H2O <=> AMP + D-Glucose 1-phosphate (R00951, EC 3.6.1.21). Catalysed by ADP-sugar diphosphatase: QC762_115640 (87905889).
D-Glucose 1-phosphate <=> alpha-D-Glucose 6-phosphate (R00959, EC 5.4.2.2). Catalysed by phosphoglucomutase: PGM2 (87905751).
alpha-D-Glucose 6-phosphate <=> beta-D-Glucose 6-phosphate (R02739, EC 5.1.3.15, 5.3.1.9). Catalysed by glucose-6-phosphate 1-epimerase: QC762_103490 (87904643); glucose-6-phosphate isomerase: PGI1 (87912498).
beta-D-Glucose 6-phosphate <=> D-Glucono-1,5-lactone 6-phosphate. beta-D-Glucose 6-phosphate + NADP+ <=> D-Glucono-1,5-lactone 6-phosphate + NADPH + H+ (R02736, EC 1.1.1.363, 1.1.1.49). Catalysed by glucose-6-phosphate 1-dehydrogenase: ZWF1 (87905285).
D-Glucono-1,5-lactone 6-phosphate <=> 6-Phospho-D-gluconate. D-Glucono-1,5-lactone 6-phosphate + H2O <=> 6-Phospho-D-gluconate (R02035, EC 3.1.1.31). Catalysed by 6-phosphogluconolactonase: SOL1 (87913670).
6-Phospho-D-gluconate <=> D-Ribulose 5-phosphate. 6-Phospho-D-gluconate + NADP+ <=> D-Ribulose 5-phosphate + CO2 + NADPH + H+ (R01528, EC 1.1.1.44). Catalysed by 6-phosphogluconate dehydrogenase: GND1 (87905499).
6-Phospho-D-gluconate <=> D-Ribulose 5-phosphate. 6-Phospho-D-gluconate + NAD+ <=> D-Ribulose 5-phosphate + CO2 + NADH + H+ (R10221, EC 1.1.1.343). Catalysed by 6-phosphogluconate dehydrogenase: GND1.
beta-D-Glucose 6-phosphate <=> D-Glucono-1,5-lactone 6-phosphate. beta-D-Glucose 6-phosphate + NAD+ <=> D-Glucono-1,5-lactone 6-phosphate + NADH + H+ (R10907, EC 1.1.1.363). Catalysed by glucose-6-phosphate 1-dehydrogenase: ZWF1.
alpha-D-Glucose 6-phosphate <=> beta-D-Fructose 6-phosphate (R02740, EC 5.3.1.9). Catalysed by glucose-6-phosphate isomerase: PGI1.
alpha-D-Glucose 6-phosphate <=> D-Fructose 6-phosphate (R13199, EC 5.3.1.9). Catalysed by glucose-6-phosphate isomerase: PGI1.
D-Glucose 1-phosphate <=> D-Glucose 6-phosphate (R08639, EC 5.4.2.2). Catalysed by phosphoglucomutase: PGM2.
D-Glucose 6-phosphate <=> D-Glucose. ATP + D-Glucose <=> ADP + D-Glucose 6-phosphate (R00299, EC 2.7.1.1). Catalysed by hexokinase: hxk1 (87904983), GLK1 (87905838), NAG5 (87910232).
D-Glucono-1,5-lactone <=> D-Gluconic acid. D-Glucono-1,5-lactone + H2O <=> D-Gluconic acid (R01519, EC 3.1.1.17). Catalysed by gluconolactonase: QC762_122160 (87906540).
D-Gluconic acid <=> 6-Phospho-D-gluconate. ATP + D-Gluconic acid <=> ADP + 6-Phospho-D-gluconate (R01737, EC 2.7.1.12). Catalysed by gluconokinase: QC762_113380 (87905664).
D-Glucose 6-phosphate <=> D-Fructose 6-phosphate (R00771, EC 5.3.1.9). Catalysed by glucose-6-phosphate isomerase: PGI1.
D-Glucose 6-phosphate <=> 1D-myo-Inositol 3-phosphate (R07324, EC 5.5.1.4). Catalysed by myo-inositol-1-phosphate synthase: INO1 (87906967).
1D-myo-Inositol 3-phosphate <=> myo-Inositol. 1D-myo-Inositol 3-phosphate + H2O <=> myo-Inositol + Orthophosphate (R01187, EC 3.1.3.25). Catalysed by myo-inositol-1(or 4)-monophosphatase: QC762_122670 (87906592), QC762_505140 (87910848).
Starch <=> D-Glucose 1-phosphate. Starch + Orthophosphate <=> Amylose + D-Glucose 1-phosphate (R02111, EC 2.4.1.1). Catalysed by glycogen phosphorylase: GPH1_1 (87902679); glycogen debranching enzyme: GDB1 (87904922).
Starch <=> Maltose + Dextrin. Starch <=> Dextrin + Maltose (R02112, EC 3.2.1.1). Catalysed by alpha-amylase: QC762_112690 (87905596), QC762_309720 (87909176), QC762_500180 (87910367), QC762_502740 (87910609).
Maltodextrin <=> Maltose. Maltodextrin + H2O <=> Maltose (R11262, EC 3.2.1.1). Catalysed by alpha-amylase: QC762_112690, QC762_309720, QC762_500180, QC762_502740.
alpha,alpha-Trehalose <=> D-Glucose. alpha,alpha-Trehalose + H2O <=> 2 D-Glucose (R00010, EC 3.2.1.28). Catalysed by alpha,alpha-trehalase: QC762_102050 (87904497), NTH1_3 (87907823).
L-Homoserine <=> O-Succinyl-L-homoserine. Succinyl-CoA + L-Homoserine <=> CoA + O-Succinyl-L-homoserine (R01777, EC 2.3.1.46). Catalysed by homoserine O-acetyltransferase/O-succinyltransferase: QC762_0023970 (87902663).
O-Succinyl-L-homoserine <=> Succinate + L-Cystathionine. O-Succinyl-L-homoserine + L-Cysteine <=> L-Cystathionine + Succinate (R03260, EC 2.5.1.48). Catalysed by cystathionine gamma-synthase: QC762_106770 (87904984), STR2 (87910876).
Succinate <=> Succinyl-CoA. GTP + Succinate + CoA <=> GDP + Orthophosphate + Succinyl-CoA (R00432, EC 6.2.1.4). Catalysed by succinyl-CoA synthetase alpha subunit: LSC1_1 (87902860), LSC1_2 (87902868), QC762_112650 (87905592); succinyl-CoA synthetase beta subunit: LSC2 (87908973).
Succinate <=> Succinyl-CoA. ITP + Succinate + CoA <=> IDP + Orthophosphate + Succinyl-CoA (R00727, EC 6.2.1.4). Catalysed by succinyl-CoA synthetase alpha subunit: LSC1_1, LSC1_2, QC762_112650; succinyl-CoA synthetase beta subunit: LSC2.
Succinate <=> Fumarate. Quinone + Succinate <=> Hydroquinone + Fumarate (R02164, EC 1.3.5.1). Catalysed by succinate dehydrogenase (ubiquinone) flavoprotein subunit: SDH1 (87905257); succinate dehydrogenase (ubiquinone) iron-sulfur subunit: SDH2 (87905221); succinate dehydrogenase (ubiquinone) cytochrome b560 subunit: SDH3 (87907516); succinate dehydrogenase (ubiquinone) membrane anchor subunit: SDH4 (87904619).
L-Threonine <=> Glycine. L-Threonine <=> Glycine + Acetaldehyde (R00751, EC 4.1.2.48). Catalysed by threonine aldolase: QC762_102060 (87904498).
L-Threonine <=> 2-Oxobutanoate. L-Threonine <=> 2-Oxobutanoate + Ammonia (R00996, EC 4.3.1.19). Catalysed by threonine dehydratase: QC762_201060, ILV1; L-serine/L-threonine ammonia-lyase: CHA1.
dTDP-L-rhamnose <=> dTDP-4-oxo-6-deoxy-D-glucose. dTDP-L-rhamnose + NADP+ <=> dTDP-4-oxo-6-deoxy-D-glucose + NADPH + H+ (R08935, EC 1.1.1.-). Catalysed by 3,5-epimerase/4-reductase: QC762_504950 (87910830).
Fe-coproporphyrin III <=> Coproporphyrin III. Fe-coproporphyrin III + 2 H+ <=> Coproporphyrin III + Fe2+ (R11329, EC 4.99.1.9). Catalysed by protoporphyrin/coproporphyrin ferrochelatase: HEM15.
Aminofructose 6-phosphate <=> Iminoerythrose 4-phosphate. Aminofructose 6-phosphate + D-Ribose 5-phosphate <=> Iminoerythrose 4-phosphate + Sedoheptulose 7-phosphate (R06590, EC 2.2.1.1). Catalysed by transketolase: TKL1.
Cadaverine <=> 5-Aminopentanal. Cadaverine + H2O + Oxygen <=> 5-Aminopentanal + Ammonia + Hydrogen peroxide (R06740, EC 1.4.3.21). Catalysed by primary-amine oxidase: AMO1, QC762_504820, QC762_507980, QC762_509740.
AMP <=> ADP. ADP + H2O <=> AMP + Orthophosphate (R00122, EC 3.6.1.5). Catalysed by Golgi apyrase: YND1.
AMP <=> ADP. ATP + AMP <=> 2 ADP (R00127, EC 2.7.4.3). Catalysed by adenylate kinase: ADK1 (87908740); adenylate kinase: FAP7 (87907341).
AMP <=> IMP. AMP + H2O <=> IMP + Ammonia (R00181, EC 3.5.4.6). Catalysed by AMP deaminase: AMD1 (87906223).
IMP <=> 1-(5'-Phosphoribosyl)-5-formamido-4-imidazolecarboxamide. IMP + H2O <=> 1-(5'-Phosphoribosyl)-5-formamido-4-imidazolecarboxamide (R01127, EC 3.5.4.10). Catalysed by phosphoribosylaminoimidazolecarboxamide formyltransferase / IMP cyclohydrolase: ADE17 (87905258).
IMP <=> Xanthosine 5'-phosphate. IMP + NAD+ + H2O <=> Xanthosine 5'-phosphate + NADH + H+ (R01130, EC 1.1.1.205). Catalysed by IMP dehydrogenase: IMD1 (87905426).
Xanthosine 5'-phosphate <=> Xanthosine. Xanthosine 5'-phosphate + H2O <=> Xanthosine + Orthophosphate (R02719, EC 3.1.3.5). Catalysed by 5'/3'-nucleotidase: QC762_501170 (87910450).
AMP <=> ADP. Nucleoside triphosphate + AMP <=> NDP + ADP (R00333, EC 2.7.4.10). Catalysed by nucleoside-triphosphate--adenylate kinase: ADK2 (87904467).
L-Asparagine <=> L-Aspartate. L-Asparagine + H2O <=> L-Aspartate + Ammonia (R00485, EC 3.5.1.1). Catalysed by L-asparaginase: QC762_123350 (87906659), QC762_405810 (87909940).
Sulfate <=> Adenylyl sulfate. ATP + Sulfate <=> Diphosphate + Adenylyl sulfate (R00529, EC 2.7.7.4). Catalysed by sulfate adenylyltransferase: MET3 (87906369).
L-Asparagine <=> L-Aspartate. ATP + L-Aspartate + L-Glutamine + H2O <=> AMP + Diphosphate + L-Asparagine + L-Glutamate (R00578, EC 6.3.5.4). Catalysed by asparagine synthase (glutamine-hydrolysing): ASN1 (87907786), QC762_502140 (87910547).
N-Acetylornithine <=> L-Ornithine. N-Acetylornithine + H2O <=> Acetate + L-Ornithine (R00669, EC 3.5.1.16). Catalysed by acetylornithine deacetylase: QC762_0079430 (87903620).
(S)-Lactate <=> Pyruvate. (S)-Lactate + NAD+ <=> Pyruvate + NADH + H+ (R00703, EC 1.1.1.27). Catalysed by L-lactate dehydrogenase: QC762_0063300 (87903293), QC762_105390 (87904837).
Ethanol <=> Acetaldehyde. Ethanol + NADP+ <=> Acetaldehyde + NADPH + H+ (R00746, EC 1.1.1.2). Catalysed by alcohol dehydrogenase (NADP+): QC762_311270 (87909331), QC762_409480 (87910311), QC762_704560 (87913216).
Ethanol <=> Acetaldehyde. Ethanol + NAD+ <=> Acetaldehyde + NADH + H+ (R00754, EC 1.1.1.1). Catalysed by S-(hydroxymethyl)glutathione dehydrogenase / alcohol dehydrogenase: FDH1_1 (87907016); alcohol dehydrogenase, propanol-preferring: ADH1_1 (87906559), ADH1_2 (87908945).
5-Phosphoribosylamine <=> 5-Phospho-alpha-D-ribose 1-diphosphate. 5-Phosphoribosylamine + Diphosphate + L-Glutamate <=> L-Glutamine + 5-Phospho-alpha-D-ribose 1-diphosphate + H2O (R01072, EC 2.4.2.14). Catalysed by amidophosphoribosyltransferase: ADE4 (87907828).
L-Leucine <=> 4-Methyl-2-oxopentanoate. L-Leucine + 2-Oxoglutarate <=> 4-Methyl-2-oxopentanoate + L-Glutamate (R01090, EC 2.6.1.42). Catalysed by branched-chain amino acid aminotransferase: QC762_105690, QC762_209970, BAT2.
Butanoyl-CoA <=> Crotonoyl-CoA. Butanoyl-CoA + FAD <=> FADH2 + Crotonoyl-CoA (R01175, EC 1.3.8.7). Catalysed by acyl-CoA dehydrogenase: QC762_116230 (87905942), QC762_210530 (87907859); short-chain 2-methylacyl-CoA dehydrogenase: QC762_608420 (87912425).
alpha-D-Glucose <=> beta-D-Glucose (R01602, EC 5.1.3.3). Catalysed by aldose 1-epimerase: QC762_307540 (87908955), QC762_500890 (87910425), QC762_501790 (87910506).
beta-D-Glucose <=> beta-D-Glucose 6-phosphate. ATP + beta-D-Glucose <=> ADP + beta-D-Glucose 6-phosphate (R01600, EC 2.7.1.1). Catalysed by hexokinase: hxk1, GLK1, NAG5.
alpha-D-Glucose <=> alpha-D-Glucose 6-phosphate. ATP + alpha-D-Glucose <=> ADP + alpha-D-Glucose 6-phosphate (R01786, EC 2.7.1.1). Catalysed by hexokinase: hxk1, GLK1, NAG5.
Homoisocitrate <=> 2-Oxoadipate. Homoisocitrate + NAD+ <=> 2-Oxoadipate + CO2 + NADH + H+ (R01934, EC 1.1.1.87). Catalysed by homoisocitrate dehydrogenase: LYS12 (87904937).
2-Hexaprenyl-3-methyl-5-hydroxy-6-methoxy-1,4-benzoquinone <=> Ubiquinone-6. 2-Hexaprenyl-3-methyl-5-hydroxy-6-methoxy-1,4-benzoquinone + S-Adenosyl-L-methionine <=> Ubiquinone-6 + S-Adenosyl-L-homocysteine (R02175, EC 2.1.1.64). Catalysed by polyprenyldihydroxybenzoate methyltransferase / 3-demethylubiquinol 3-O-methyltransferase: COQ3.
N-Acetylornithine <=> N-Acetyl-L-glutamate 5-semialdehyde. N-Acetylornithine + 2-Oxoglutarate <=> N-Acetyl-L-glutamate 5-semialdehyde + L-Glutamate (R02283, EC 2.6.1.11). Catalysed by acetylornithine aminotransferase: ARG8 (87909147).
Bilirubin <=> Biliverdin. 2 Bilirubin + Oxygen <=> 2 Biliverdin + 2 H2O (R02394, EC 1.3.3.5). Catalysed by bilirubin oxidase: QC762_501710 (87910497), QC762_611170 (87912704).
Prunasin <=> Mandelonitrile. Prunasin + H2O <=> Mandelonitrile + D-Glucose (R02558, EC 3.2.1.21). Catalysed by beta-glucosidase: QC762_710520; beta-glucosidase: CEL3A, QC762_108840, QC762_209330, QC762_210270, QC762_403750, BGL4_1, QC762_610960, BGL4_2.
Prunasin <=> Amygdalin. Prunasin + D-Glucose <=> Amygdalin + H2O (R02985, EC 3.2.1.21). Catalysed by beta-glucosidase: QC762_710520; beta-glucosidase: CEL3A, QC762_108840, QC762_209330, QC762_210270, QC762_403750, BGL4_1, QC762_610960, BGL4_2.
(S)-3-Hydroxybutanoyl-CoA <=> Crotonoyl-CoA. (S)-3-Hydroxybutanoyl-CoA <=> Crotonoyl-CoA + H2O (R03026, EC 4.2.1.17). Catalysed by enoyl-CoA hydratase: QC762_600075 (87911609), QC762_710210 (87913774).
(S)-2-Methylbutanoyl-CoA <=> 2-Methylbut-2-enoyl-CoA. (S)-2-Methylbutanoyl-CoA + Acceptor <=> 2-Methylbut-2-enoyl-CoA + Reduced acceptor (R03172, EC 1.3.8.5, 1.3.8.7). Catalysed by acyl-CoA dehydrogenase: QC762_116230, QC762_210530; short-chain 2-methylacyl-CoA dehydrogenase: QC762_608420.
Links (S)-2-Methylbutanoyl-CoA and CoA. (S)-2-Methylbutanoyl-CoA + Enzyme N6-(dihydrolipoyl)lysine <=> CoA + [Dihydrolipoyllysine-residue (2-methylpropanoyl)transferase] S-(2-methylbutanoyl)dihydrolipoyllysine (R03174, EC 2.3.1.168). Catalysed by 2-oxoisovalerate dehydrogenase E2 component (dihydrolipoyl transacylase): QC762_0012650 (87902446).
Lathosterol <=> 5alpha-Cholest-8-en-3beta-ol (R03353, EC 5.3.3.5). Catalysed by cholestenol Delta-isomerase: QC762_701670.
5-Phosphoribosylamine <=> 5'-Phosphoribosylglycinamide. ATP + 5-Phosphoribosylamine + Glycine <=> ADP + Orthophosphate + 5'-Phosphoribosylglycinamide (R04144, EC 6.3.4.13). Catalysed by phosphoribosylamine--glycine ligase / phosphoribosylformylglycinamidine cyclo-ligase: ade1 (87913810).
5'-Phosphoribosylglycinamide <=> 5'-Phosphoribosyl-N-formylglycinamide. 10-Formyltetrahydrofolate + 5'-Phosphoribosylglycinamide <=> Tetrahydrofolate + 5'-Phosphoribosyl-N-formylglycinamide (R04325, EC 2.1.2.2). Catalysed by phosphoribosylglycinamide formyltransferase: ade5 (87907635).
5'-Phosphoribosyl-N-formylglycinamide <=> 2-(Formamido)-N1-(5'-phosphoribosyl)acetamidine. ATP + 5'-Phosphoribosyl-N-formylglycinamide + L-Glutamine + H2O <=> ADP + Orthophosphate + 2-(Formamido)-N1-(5'-phosphoribosyl)acetamidine + L-Glutamate (R04463, EC 6.3.5.3). Catalysed by phosphoribosylformylglycinamidine synthase: ADE6 (87908516).
2-(Formamido)-N1-(5'-phosphoribosyl)acetamidine <=> Aminoimidazole ribotide. ATP + 2-(Formamido)-N1-(5'-phosphoribosyl)acetamidine <=> ADP + Orthophosphate + Aminoimidazole ribotide (R04208, EC 6.3.3.1). Catalysed by phosphoribosylamine--glycine ligase / phosphoribosylformylglycinamidine cyclo-ligase: ade1.
1-(5-Phospho-D-ribosyl)-5-amino-4-imidazolecarboxylate <=> Aminoimidazole ribotide. 1-(5-Phospho-D-ribosyl)-5-amino-4-imidazolecarboxylate <=> Aminoimidazole ribotide + CO2 (R04209, EC 4.1.1.21). Catalysed by phosphoribosylaminoimidazole carboxylase: QC762_109160 (87905244).
1-(5-Phospho-D-ribosyl)-5-amino-4-imidazolecarboxylate <=> 1-(5'-Phosphoribosyl)-5-amino-4-(N-succinocarboxamide)-imidazole. ATP + 1-(5-Phospho-D-ribosyl)-5-amino-4-imidazolecarboxylate + L-Aspartate <=> ADP + Orthophosphate + 1-(5'-Phosphoribosyl)-5-amino-4-(N-succinocarboxamide)-imidazole (R04591, EC 6.3.2.6). Catalysed by phosphoribosylaminoimidazole-succinocarboxamide synthase: ADE1 (87906041).
1-(5'-Phosphoribosyl)-5-amino-4-(N-succinocarboxamide)-imidazole <=> 1-(5'-Phosphoribosyl)-5-amino-4-imidazolecarboxamide. 1-(5'-Phosphoribosyl)-5-amino-4-(N-succinocarboxamide)-imidazole <=> Fumarate + 1-(5'-Phosphoribosyl)-5-amino-4-imidazolecarboxamide (R04559, EC 4.3.2.2). Catalysed by adenylosuccinate lyase: ADE13 (87912990).
1-(5'-Phosphoribosyl)-5-amino-4-imidazolecarboxamide <=> 1-(5'-Phosphoribosyl)-5-formamido-4-imidazolecarboxamide. 10-Formyltetrahydrofolate + 1-(5'-Phosphoribosyl)-5-amino-4-imidazolecarboxamide <=> Tetrahydrofolate + 1-(5'-Phosphoribosyl)-5-formamido-4-imidazolecarboxamide (R04560, EC 2.1.2.3). Catalysed by phosphoribosylaminoimidazolecarboxamide formyltransferase / IMP cyclohydrolase: ADE17.
(2S,3S)-3-Hydroxy-2-methylbutanoyl-CoA <=> 2-Methylbut-2-enoyl-CoA. (2S,3S)-3-Hydroxy-2-methylbutanoyl-CoA <=> 2-Methylbut-2-enoyl-CoA + H2O (R04204, EC 4.2.1.17). Catalysed by enoyl-CoA hydratase: QC762_600075, QC762_710210.
Homoisocitrate <=> (Z)-But-1-ene-1,2,4-tricarboxylate. Homoisocitrate <=> (Z)-But-1-ene-1,2,4-tricarboxylate + H2O (R04371, EC 4.2.1.36). Catalysed by homoaconitate hydratase: LYS4 (87902892).
Lathosterol <=> 7-Dehydrocholesterol. Lathosterol + 2 Ferrocytochrome b5 + Oxygen + 2 H+ <=> 7-Dehydrocholesterol + 2 Ferricytochrome b5 + 2 H2O (R07215, EC 1.14.19.20). Catalysed by Delta7-sterol 5-desaturase: ERG3.
1,7-Dimethylxanthine <=> 1,7-Dimethyluric acid. 1,7-Dimethylxanthine + Oxygen + H2O <=> 1,7-Dimethyluric acid + Hydrogen peroxide (R07977, EC 1.17.3.2). Catalysed by xanthine dehydrogenase/oxidase: QC762_306240 (87908824).
Versicolorone <=> Versiconol acetate. Versicolorone + NADPH + H+ + Oxygen <=> Versiconol acetate + NADP+ + H2O (R10478). Catalysed by hydroxyversicolorone monooxygenase: QC762_207220.
Versiconol acetate <=> Versiconol. Versiconol acetate + H2O <=> Versiconol + Acetate (R10398, EC 3.1.1.94). Catalysed by versiconal hemiacetal acetate esterase: QC762_207320.
Very-long-chain (3R)-3-hydroxyacyl-CoA <=> Very-long-chain 3-oxoacyl-CoA. Very-long-chain (3R)-3-hydroxyacyl-CoA + NADP+ <=> Very-long-chain 3-oxoacyl-CoA + NADPH + H+ (R10826, EC 1.1.1.330). Catalysed by 17beta-estradiol 17-dehydrogenase / very-long-chain 3-oxoacyl-CoA reductase: QC762_606580 (87912252).
Very-long-chain (3R)-3-hydroxyacyl-CoA <=> Very-long-chain trans-2,3-dehydroacyl-CoA. Very-long-chain (3R)-3-hydroxyacyl-CoA <=> Very-long-chain trans-2,3-dehydroacyl-CoA + H2O (R10827, EC 4.2.1.134). Catalysed by very-long-chain (3R)-3-hydroxyacyl-CoA dehydratase: QC762_707470 (87913496).
Very-long-chain trans-2,3-dehydroacyl-CoA <=> Very-long-chain acyl-CoA. Very-long-chain acyl-CoA + NADP+ <=> Very-long-chain trans-2,3-dehydroacyl-CoA + NADPH + H+ (R10828, EC 1.3.1.93). Catalysed by very-long-chain enoyl-CoA reductase: TSC13 (87908787).
UDP-glucose <=> Amylose. UDP-glucose + Amylose <=> UDP + Amylose (R00292, EC 2.4.1.11). Catalysed by glycogen synthase: GSY1 (87907936); glycogenin: GLG2 (87907377).
D-Fructose <=> D-Fructose 6-phosphate. ATP + D-Fructose <=> ADP + D-Fructose 6-phosphate (R00760, EC 2.7.1.1). Catalysed by hexokinase: hxk1, GLK1, NAG5.
Sucrose <=> D-Fructose. Sucrose + H2O <=> D-Fructose + D-Glucose (R00801, EC 3.2.1.20). Catalysed by alpha-glucosidase: QC762_106640 (87904968), QC762_116140 (87905939), QC762_200060 (87906795), QC762_501420 (87910472).
UDP-glucose <=> alpha,alpha'-Trehalose 6-phosphate. UDP-glucose + alpha-D-Glucose 6-phosphate <=> UDP + alpha,alpha'-Trehalose 6-phosphate (R02737, EC 2.4.1.15). Catalysed by trehalose 6-phosphate synthase: TPS1 (87910410); trehalose 6-phosphate synthase/phosphatase: QC762_507260 (87911058).
alpha,alpha'-Trehalose 6-phosphate <=> alpha,alpha-Trehalose. alpha,alpha'-Trehalose 6-phosphate + H2O <=> alpha,alpha-Trehalose + Orthophosphate (R02778, EC 3.1.3.12). Catalysed by trehalose 6-phosphate synthase/phosphatase: QC762_507260.
(S)-3-Methyl-2-oxopentanoic acid + Enzyme N6-(lipoyl)lysine <=> [Dihydrolipoyllysine-residue (2-methylpropanoyl)transferase] S-(2-methylbutanoyl)dihydrolipoyllysine + CO2 (R04225, EC 1.2.4.4). Catalysed by 2-oxoisovalerate dehydrogenase E1 component subunit alpha: QC762_406250 (87909984); 2-oxoisovalerate dehydrogenase E1 component subunit beta: QC762_408840 (87910247).
Prephytoene diphosphate <=> all-trans-Phytoene + Diphosphate (R07270, EC 2.5.1.32). Catalysed by 15-cis-phytoene synthase / lycopene beta-cyclase: QC762_115240.
Episterol + 2 Ferrocytochrome b5 + Oxygen + 2 H+ <=> 5,7,24(28)-Ergostatrienol + 2 Ferricytochrome b5 + 2 H2O (R07505). Catalysed by Delta7-sterol 5-desaturase: ERG3.
Enzyme N6-(dihydrolipoyl)lysine + NAD+ <=> Enzyme N6-(lipoyl)lysine + NADH + H+ (R07618, EC 1.8.1.4). Catalysed by dihydrolipoyl dehydrogenase: LPD1.

[Other genes on the map]
QC762_500520 (87910391): hypothetical protein [K01568; EC 4.1.1.1]
PDC1 (87910789): Pyruvate decarboxylase 1 [K01568; EC 4.1.1.1]
QC762_505720 (87910902): hypothetical protein [K01568; EC 4.1.1.1]
QC762_300210 (87908240): hypothetical protein [K20247; EC 4.4.1.36]
TPS3 (87904865): Trehalose-6-P synthase/phosphatase complex subunit [K22337]

[Modules complete in this genome]
Valine/isoleucine biosynthesis, pyruvate => valine / 2-oxobutanoate => isoleucine (M00019)
Shikimate pathway, phosphoenolpyruvate + erythrose-4P => chorismate (M00022)
Tryptophan biosynthesis, chorismate => tryptophan (M00023)
Phenylalanine biosynthesis, chorismate => phenylpyruvate => phenylalanine (M00024)
C10-C20 isoprenoid biosynthesis, non-plant eukaryotes (M00367)
Histidine biosynthesis, PRPP => histidine (M00026)
Glyoxylate cycle (M00012)
Ergocalciferol biosynthesis, FPP => ergosterol/ergocalciferol (M00102)
Threonine biosynthesis, aspartate => homoserine => threonine (M00018)
C5 isoprenoid biosynthesis, mevalonate pathway (M00095)
Lycopene biosynthesis, geranylgeranyl-PP => lycopene (M00097)
Leucine biosynthesis, 2-oxoisovalerate => 2-oxoisocaproate (M00432)
Heme biosynthesis, animals and fungi, glycine => heme (M00868)
Ergothioneine biosynthesis, fungi, histidine => ergothioneine (M01061)
Neurosporaxanthin biosynthesis, fungi, lycopene => neurosporaxanthin (M01042)

[Related pathways]
Glycolysis / Gluconeogenesis; Citrate cycle (TCA cycle); Pentose phosphate pathway; Ascorbate and aldarate metabolism; Steroid biosynthesis; Ubiquinone and other terpenoid-quinone biosynthesis; Arginine biosynthesis; Purine metabolism; Caffeine metabolism; Alanine, aspartate and glutamate metabolism; Aflatoxin biosynthesis; Glycine, serine and threonine metabolism; Monobactam biosynthesis; Cysteine and methionine metabolism; Valine, leucine and isoleucine degradation; Valine, leucine and isoleucine biosynthesis; Lysine biosynthesis; Carbapenem biosynthesis; Histidine metabolism; Tryptophan metabolism; Phenylalanine, tyrosine and tryptophan biosynthesis; Phosphonate and phosphinate metabolism; Cyanoamino acid metabolism; Starch and sucrose metabolism; Glycerolipid metabolism; Glycerophospholipid metabolism; alpha-Linolenic acid metabolism; Glyoxylate and dicarboxylate metabolism; Butanoate metabolism; Riboflavin metabolism; Pantothenate and CoA biosynthesis; Porphyrin metabolism; Terpenoid backbone biosynthesis; Diterpenoid biosynthesis; Carotenoid biosynthesis; Sesquiterpenoid and triterpenoid biosynthesis; Biosynthesis of various plant secondary metabolites
